One subsystem of Generated from BioCyc Pathway/Genome Database (eriwitt/HelpColForPTools), a genome-scale metabolic model of an organism or community that the file does not name: 8 reactions and 6 genes.

reaction | equation | compartment | EC | gene rule | PMID
RXN-10654 | a (5Z)-dodec-5-enoyl-[acp] + a malonyl-[acp] + H+ -> a (7Z)-3-oxotetradec-7-enoyl-[acp] + a soluble [acyl-carrier protein] + CO2 | CCO-CYTOSOL | 2.3.1.41, 2.3.1.179 | (Swol_1848) or (Swol_1853) | -
RXN-10655 | a (7Z)-3-oxotetradec-7-enoyl-[acp] + NADPH + H+ -> a (3R,7Z)-3-hydroxytetradec-7-enoyl-[acp] + NADP+ | CCO-CYTOSOL | 1.1.1.100 | (Swol_1850) or (Swol_1910) | -
RXN-10656 | a (3R,7Z)-3-hydroxytetradec-7-enoyl-[acp] -> a (2E,7Z)-tetradeca-2,7-dienoyl-[acp] + H2O | CCO-CYTOSOL | 4.2.1.59 | Swol_1847 | -
RXN-10657 | a (2E,7Z)-tetradeca-2,7-dienoyl-[acp] + NADH + H+ -> a (7Z)-tetradec-7-enoyl-[acp] + NAD+ | CCO-CYTOSOL | 1.3.1.9 | Swol_1852 | -
RXN-10658 | a (7Z)-tetradec-7-enoyl-[acp] + a malonyl-[acp] + H+ -> a (9Z)-3-oxohexadec-9-enoyl-[acp] + a soluble [acyl-carrier protein] + CO2 | CCO-CYTOSOL | 2.3.1.41, 2.3.1.179 | (Swol_1848) or (Swol_1853) | -
RXN-10659 | a (9Z)-3-oxohexadec-9-enoyl-[acp] + NADPH + H+ -> a (3R,9Z)-3-hydroxyhexadec-9-enoyl-[acp] + NADP+ | CCO-CYTOSOL | 1.1.1.100 | (Swol_1910) or (Swol_1850) | -
RXN-10660 | a (3R,9Z)-3-hydroxyhexadec-9-enoyl-[acp] -> a (2E,9Z)-hexadeca-2,9-dienoyl-[acp] + H2O | CCO-CYTOSOL | 4.2.1.59 | Swol_1847 | -
RXN-10661 | a (2E,9Z)-hexadeca-2,9-dienoyl-[acp] + NADH + H+ -> a palmitoleoyl-[acp] + NAD+ | CCO-CYTOSOL | 1.3.1.9 | Swol_1852 | -

Subsystem: palmitoleate biosynthesis I (from (5Z)-dodec-5-enoate)